Microbial metabolism in diverse environments - Arthrobacter sp. PGP41 (part 2 of 2)
KEGG pathway arth01120
Organism: Arthrobacter sp. PGP41 (Prokaryotes > Bacteria > Actinomycetota > Arthrobacter)
Projected from a reference pathway through KEGG orthologs, so not all of it need apply to this organism.

Further reactions:
  L-Glutamate <=> L-Glutamyl-tRNA(Glu). tRNA(Glu) + L-Glutamate + ATP <=> L-Glutamyl-tRNA(Glu) + Diphosphate + AMP (R05578, EC 6.1.1.17). Catalysed by glutamyl-tRNA synthetase: C3B78_12195, C3B78_18830.
  L-Glutamyl-tRNA(Glu) <=> (S)-4-Amino-5-oxopentanoate. L-Glutamyl-tRNA(Glu) + NADPH + H+ <=> (S)-4-Amino-5-oxopentanoate + tRNA(Glu) + NADP+ (R04109, EC 1.2.1.70). Catalysed by glutamyl-tRNA reductase: C3B78_13345.
  (S)-4-Amino-5-oxopentanoate <=> 5-Aminolevulinate. 5-Aminolevulinate <=> (S)-4-Amino-5-oxopentanoate (R02272, EC 5.4.3.8). Catalysed by glutamate-1-semialdehyde 2,1-aminomutase: C3B78_08755, hemL (C3B78_13290).
  5-Aminolevulinate <=> Porphobilinogen. 2 5-Aminolevulinate <=> Porphobilinogen + 2 H2O (R00036, EC 4.2.1.24). Catalysed by porphobilinogen synthase: C3B78_13300.
  Porphobilinogen <=> Hydroxymethylbilane. 4 Porphobilinogen + H2O <=> Hydroxymethylbilane + 4 Ammonia (R00084, EC 2.5.1.61). Catalysed by hydroxymethylbilane synthase: C3B78_13310.
  Hydroxymethylbilane <=> Uroporphyrinogen III. Hydroxymethylbilane <=> Uroporphyrinogen III + H2O (R03165, EC 4.2.1.75). Catalysed by uroporphyrinogen-III synthase: C3B78_06045, C3B78_13305.
  Uroporphyrinogen III <=> Precorrin 2. 2 S-Adenosyl-L-methionine + Uroporphyrinogen III <=> 2 S-Adenosyl-L-homocysteine + Precorrin 2 (R03194, EC 2.1.1.107). Catalysed by uroporphyrin-III C-methyltransferase / precorrin-2 dehydrogenase / sirohydrochlorin ferrochelatase: cobA (C3B78_14825); uroporphyrin-III C-methyltransferase: cobA (C3B78_06050).
  Precorrin 2 <=> Sirohydrochlorin. Precorrin 2 + NAD+ <=> Sirohydrochlorin + NADH + H+ (R03947, EC 1.3.1.76). Catalysed by uroporphyrin-III C-methyltransferase / precorrin-2 dehydrogenase / sirohydrochlorin ferrochelatase: cobA.
  Isocitrate <=> Glyoxylate. Isocitrate <=> Succinate + Glyoxylate (R00479, EC 4.1.3.1). Catalysed by isocitrate/methylisocitrate lyase: C3B78_02870.
  3-Phospho-D-glycerate <=> 3-Phosphonooxypyruvate. 3-Phospho-D-glycerate + NAD+ <=> 3-Phosphonooxypyruvate + NADH + H+ (R01513, EC 1.1.1.95). Catalysed by D-3-phosphoglycerate dehydrogenase / 2-oxoglutarate reductase: C3B78_08750, C3B78_12245.
  D-Fructose 6-phosphate <=> D-Erythrose 4-phosphate. D-Fructose 6-phosphate + Orthophosphate <=> Acetyl phosphate + D-Erythrose 4-phosphate + H2O (R00761, EC 4.1.2.22). Catalysed by xylulose-5-phosphate/fructose-6-phosphate phosphoketolase: C3B78_01130.
  D-Fructose 6-phosphate <=> D-Fructose 1,6-bisphosphate. Diphosphate + D-Fructose 6-phosphate <=> Orthophosphate + D-Fructose 1,6-bisphosphate (R00764, EC 2.7.1.90). Catalysed by ATP-dependent phosphofructokinase / diphosphate-dependent phosphofructokinase: C3B78_11140, C3B78_14385.
  D-Ribose 5-phosphate <=> 5-Phospho-alpha-D-ribose 1-diphosphate. ATP + D-Ribose 5-phosphate <=> AMP + 5-Phospho-alpha-D-ribose 1-diphosphate (R01049, EC 2.7.6.1). Catalysed by ribose-phosphate pyrophosphokinase: C3B78_05970.
  L-Serine <=> O-Acetyl-L-serine. L-Serine + Acetyl-CoA <=> O-Acetyl-L-serine + CoA (R00586, EC 2.3.1.30). Catalysed by serine O-acetyltransferase: cysE (C3B78_11870).
  Hydrogen sulfide + O-Acetyl-L-serine <=> Acetate + L-Cysteine. O-Acetyl-L-serine + Hydrogen sulfide <=> L-Cysteine + Acetate (R00897, EC 2.5.1.47). Catalysed by cysteine synthase: cysK (C3B78_11865).
  L-Serine <=> 5,10-Methylenetetrahydromethanopterin. L-Serine + 5,6,7,8-Tetrahydromethanopterin <=> 5,10-Methylenetetrahydromethanopterin + Glycine + H2O (R09099, EC 2.1.2.1). Catalysed by glycine hydroxymethyltransferase: C3B78_00735, C3B78_05475, C3B78_17085.
  2-Phospho-D-glycerate <=> 3-Phospho-D-glycerate (R01518, EC 5.4.2.11). Catalysed by 2,3-bisphosphoglycerate-dependent phosphoglycerate mutase: C3B78_03415.
  alpha-D-Glucose 6-phosphate <=> beta-D-Fructose 6-phosphate (R02740, EC 5.3.1.9). Catalysed by glucose-6-phosphate isomerase: C3B78_09865.
  Maleylpyruvate <=> 3-Fumarylpyruvate (R03868, EC 5.2.1.4). Catalysed by maleylpyruvate isomerase: C3B78_07140.
  Phenol <=> Catechol. Phenol + Oxygen + NADPH + H+ <=> Catechol + NADP+ + H2O (R00815, EC 1.14.13.7). Catalysed by phenol 2-monooxygenase (NADPH): C3B78_18110.
  3,4-Dihydroxybenzoate <=> 3-Carboxy-cis,cis-muconate. 3,4-Dihydroxybenzoate + Oxygen <=> 3-Carboxy-cis,cis-muconate (R01631, EC 1.13.11.3). Catalysed by protocatechuate 3,4-dioxygenase, alpha subunit: pcaG (C3B78_19170); protocatechuate 3,4-dioxygenase, beta subunit: pcaH (C3B78_19175).
  4-Hydroxybenzoate <=> 3,4-Dihydroxybenzoate. 4-Hydroxybenzoate + Oxygen + NADPH + H+ <=> 3,4-Dihydroxybenzoate + NADP+ + H2O (R01298, EC 1.14.13.2). Catalysed by p-hydroxybenzoate 3-monooxygenase: C3B78_00155.
  2,3-Dihydroxytoluene <=> 2-Hydroxy-6-keto-2,4-heptadienoate. 2,3-Dihydroxytoluene + Oxygen <=> 2-Hydroxy-6-keto-2,4-heptadienoate (R04089, EC 1.13.11.2). Catalysed by catechol 2,3-dioxygenase: C3B78_00180; catechol 2,3-dioxygenase: C3B78_12015.
  Formaldehyde <=> Formate. Formaldehyde + NAD+ + H2O <=> Formate + NADH + H+ (R00604, EC 1.2.1.46). Catalysed by glutathione-independent formaldehyde dehydrogenase: fdhA (C3B78_04285), fdhA (C3B78_17335).
  3-Cresol <=> 2,3-Dihydroxytoluene. 3-Cresol + Oxygen + NADPH + H+ <=> 2,3-Dihydroxytoluene + NADP+ + H2O (R03566, EC 1.14.13.7). Catalysed by phenol 2-monooxygenase (NADPH): C3B78_18110.
  D-Gluconic acid <=> 6-Phospho-D-gluconate. ATP + D-Gluconic acid <=> ADP + 6-Phospho-D-gluconate (R01737, EC 2.7.1.12). Catalysed by gluconokinase: C3B78_05215, C3B78_17325.
  L-Aspartate 4-semialdehyde <=> (2S,4S)-4-Hydroxy-2,3,4,5-tetrahydrodipicolinate. L-Aspartate 4-semialdehyde + Pyruvate <=> (2S,4S)-4-Hydroxy-2,3,4,5-tetrahydrodipicolinate + H2O (R10147, EC 4.3.3.7). Catalysed by 4-hydroxy-tetrahydrodipicolinate synthase: dapA (C3B78_06885), C3B78_17575.
  2-Oxohept-3-enedioate <=> 2,4-Dihydroxyhept-2-enedioate. 2-Oxohept-3-enedioate + H2O <=> 2,4-Dihydroxyhept-2-enedioate (R04132, EC 4.2.1.-). Catalysed by 2-oxo-hept-3-ene-1,7-dioate hydratase: hpaH (C3B78_18135).
  3-Oxopimeloyl-CoA <=> Glutaryl-CoA. 3-Oxopimeloyl-CoA + CoA <=> Glutaryl-CoA + Acetyl-CoA (R05586, EC 2.3.1.16). Catalysed by acetyl-CoA acyltransferase: C3B78_07850.
  Urate <=> 5-Hydroxyisourate. Urate + Oxygen + H2O <=> 5-Hydroxyisourate + Hydrogen peroxide (R02106, EC 1.7.3.3). Catalysed by urate oxidase: pucL (C3B78_16720).
  5-Hydroxyisourate <=> 5-Hydroxy-2-oxo-4-ureido-2,5-dihydro-1H-imidazole-5-carboxylate. 5-Hydroxyisourate + H2O <=> 5-Hydroxy-2-oxo-4-ureido-2,5-dihydro-1H-imidazole-5-carboxylate (R06601, EC 3.5.2.17). Catalysed by 5-hydroxyisourate hydrolase: uraH (C3B78_17825).
  5-Hydroxy-2-oxo-4-ureido-2,5-dihydro-1H-imidazole-5-carboxylate <=> (S)-Allantoin. 5-Hydroxy-2-oxo-4-ureido-2,5-dihydro-1H-imidazole-5-carboxylate <=> (S)-Allantoin + CO2 (R06604, EC 4.1.1.97). Catalysed by 2-oxo-4-hydroxy-4-carboxy-5-ureidoimidazoline decarboxylase: uraD (C3B78_17820).
  (S)-Allantoin <=> Allantoate. (S)-Allantoin + H2O <=> Allantoate (R02425, EC 3.5.2.5). Catalysed by allantoinase: allB (C3B78_17785).
  Urea <=> HCO3- + Ammonia. Urea + 2 H2O <=> HCO3- + 2 Ammonia (R13420, EC 3.5.1.5). Catalysed by urease subunit alpha: ureC (C3B78_01600); urease subunit beta: C3B78_01595; urease subunit gamma: C3B78_01590.
  Ammonia <=> L-Glutamine. ATP + L-Glutamate + Ammonia <=> ADP + Orthophosphate + L-Glutamine (R00253, EC 6.3.1.2). Catalysed by glutamine synthetase: glnA (C3B78_07570), glnA (C3B78_07590).
  (S)-Ureidoglycine <=> (S)-Ureidoglycolate. (S)-Ureidoglycine + H2O <=> (S)-Ureidoglycolate + Ammonia (R05554, EC 3.5.3.26). Catalysed by (S)-ureidoglycine aminohydrolase: C3B78_16750.
  1,3,7-Trimethyluric acid <=> 3,6,8-Trimethylallantoin. 1,3,7-Trimethyluric acid + Oxygen + 2 H2O <=> 3,6,8-Trimethylallantoin + CO2 + Hydrogen peroxide (R07981, EC 1.7.3.3). Catalysed by urate oxidase: pucL.
  Acrylic acid <=> Acrylamide. Acrylic acid + Ammonia <=> Acrylamide + H2O (R05551, EC 3.5.1.4). Catalysed by amidase: C3B78_00385, C3B78_01080.
  O-Succinyl-L-homoserine + Hydrogen sulfide <=> L-Homocysteine + Succinate (R01288, EC 2.5.1.48, 2.5.1.-). Catalysed by cystathionine gamma-synthase: C3B78_03400, C3B78_14580; O-succinylhomoserine sulfhydrylase: C3B78_18285.
  Hydrogen sulfide <=> Polysulfide. n Hydrogen sulfide + n Quinone <=> Polysulfide + n Hydroquinone (R10152, EC 1.8.5.4). Catalysed by sulfide:quinone oxidoreductase: C3B78_15925.
  3-Oxoadipate <=> 3-Oxoadipyl-CoA. Succinyl-CoA + 3-Oxoadipate <=> Succinate + 3-Oxoadipyl-CoA (R02990, EC 2.8.3.6). Catalysed by 3-oxoadipate CoA-transferase, alpha subunit: C3B78_19145; 3-oxoadipate CoA-transferase, beta subunit: C3B78_19140.
  Thiosulfate <=> Sulfite. Thiosulfate + Cyanide ion <=> Sulfite + Thiocyanate (R01931, EC 2.8.1.1). Catalysed by thiosulfate/3-mercaptopyruvate sulfurtransferase: C3B78_07905, C3B78_12710.
  D-Glucose 1-phosphate <=> UDP-glucose. UTP + D-Glucose 1-phosphate <=> Diphosphate + UDP-glucose (R00289, EC 2.7.7.9). Catalysed by UTP--glucose-1-phosphate uridylyltransferase: galU (C3B78_13735), galU (C3B78_15590).
  UDP-glucose <=> UDP-glucuronate. UDP-glucose + H2O + 2 NAD+ <=> UDP-glucuronate + 2 NADH + 2 H+ (R00286, EC 1.1.1.22). Catalysed by UDPglucose 6-dehydrogenase: C3B78_05310.
  O-Phospho-L-serine <=> L-Serine. O-Phospho-L-serine + H2O <=> L-Serine + Orthophosphate (R00582, EC 3.1.3.3). Catalysed by phosphoserine phosphatase: serB (C3B78_10010).
  Ethanol <=> Acetaldehyde. Ethanol + NADP+ <=> Acetaldehyde + NADPH + H+ (R00746, EC 1.1.1.2). Catalysed by alcohol dehydrogenase (NADP+): C3B78_12705, C3B78_16975.
  Ethanol <=> Acetaldehyde. Ethanol + NAD+ <=> Acetaldehyde + NADH + H+ (R00754, EC 1.1.1.1). Catalysed by alcohol dehydrogenase, propanol-preferring: C3B78_11130, C3B78_14730.
  D-Fructose 1-phosphate <=> Glycerone phosphate. D-Fructose 1-phosphate <=> Glycerone phosphate + D-Glyceraldehyde (R02568, EC 4.1.2.13). Catalysed by fructose-bisphosphate aldolase, class II: C3B78_02565, C3B78_04615.
  alpha-D-Glucose <=> beta-D-Glucose (R01602, EC 5.1.3.3). Catalysed by aldose 1-epimerase: C3B78_05710, C3B78_11790.
  D-Glucono-1,5-lactone <=> D-Gluconic acid. D-Glucono-1,5-lactone + H2O <=> D-Gluconic acid (R01519, EC 3.1.1.17). Catalysed by gluconolactonase: C3B78_09595.
  beta-D-Glucose <=> beta-D-Glucose 6-phosphate. ATP + beta-D-Glucose <=> ADP + beta-D-Glucose 6-phosphate (R01600, EC 2.7.1.2). Catalysed by glucokinase: C3B78_07365.
  beta-D-Glucose <=> beta-D-Glucose 6-phosphate. Polyphosphate + beta-D-Glucose <=> Polyphosphate + beta-D-Glucose 6-phosphate (R02187, EC 2.7.1.63). Catalysed by polyphosphate glucokinase: C3B78_07555, C3B78_18540.
  alpha-D-Glucose <=> alpha-D-Glucose 6-phosphate. ATP + alpha-D-Glucose <=> ADP + alpha-D-Glucose 6-phosphate (R01786, EC 2.7.1.2). Catalysed by glucokinase: C3B78_07365.
  alpha-D-Glucose <=> alpha-D-Glucose 6-phosphate. Polyphosphate + alpha-D-Glucose <=> Polyphosphate + alpha-D-Glucose 6-phosphate (R02189, EC 2.7.1.63). Catalysed by polyphosphate glucokinase: C3B78_07555, C3B78_18540.
  D-Glucose 1-phosphate <=> alpha-D-Glucose 6-phosphate (R00959, EC 5.4.2.2). Catalysed by phosphoglucomutase: C3B78_01025.
  myo-Inositol <=> 2,4,6/3,5-Pentahydroxycyclohexanone. myo-Inositol + NAD+ <=> 2,4,6/3,5-Pentahydroxycyclohexanone + NADH + H+ (R01183, EC 1.1.1.18). Catalysed by myo-inositol 2-dehydrogenase / D-chiro-inositol 1-dehydrogenase: C3B78_03975, C3B78_04025, C3B78_04040, iolG (C3B78_08850), C3B78_09455.
  2,4,6/3,5-Pentahydroxycyclohexanone <=> 3D-3,5/4-Trihydroxycyclohexane-1,2-dione. 2,4,6/3,5-Pentahydroxycyclohexanone <=> 3D-3,5/4-Trihydroxycyclohexane-1,2-dione + H2O (R02782, EC 4.2.1.44). Catalysed by inosose dehydratase: C3B78_03970, C3B78_05125, C3B78_09470.
  3D-3,5/4-Trihydroxycyclohexane-1,2-dione <=> 5-Deoxy-D-glucuronate. 3D-3,5/4-Trihydroxycyclohexane-1,2-dione + H2O <=> 5-Deoxy-D-glucuronate (R08603, EC 3.7.1.22). Catalysed by 3D-(3,5/4)-trihydroxycyclohexane-1,2-dione acylhydrolase (decyclizing): iolD (C3B78_03960), iolD (C3B78_08780).
  5-Deoxy-D-glucuronate <=> 2-Deoxy-5-keto-D-gluconic acid (R08503, EC 5.3.1.30). Catalysed by 5-deoxy-glucuronate isomerase: iolB (C3B78_04050).
  2-Deoxy-5-keto-D-gluconic acid <=> 2-Deoxy-5-keto-D-gluconic acid 6-phosphate. 2-Deoxy-5-keto-D-gluconic acid + ATP <=> 2-Deoxy-5-keto-D-gluconic acid 6-phosphate + ADP (R05661, EC 2.7.1.92). Catalysed by 5-dehydro-2-deoxygluconokinase: iolC (C3B78_03950).
  Benzoyl phosphate <=> Benzoate. Benzoyl phosphate + H2O <=> Benzoate + Orthophosphate (R01421, EC 3.6.1.7). Catalysed by acylphosphatase: C3B78_04255.
  D-Glucuronate <=> D-Fructuronate (R01482, EC 5.3.1.12). Catalysed by glucuronate isomerase: C3B78_03110.
  Pyridoxine <=> Pyridoxal. Pyridoxine + NADP+ <=> Pyridoxal + NADPH + H+ (R01708, EC 1.1.1.65). Catalysed by pyridoxine 4-dehydrogenase: C3B78_18485.
  Pyridoxamine <=> Pyridoxal. Pyridoxamine + H2O + Oxygen <=> Pyridoxal + Ammonia + Hydrogen peroxide (R01710, EC 1.4.3.5). Catalysed by pyridoxamine 5'-phosphate oxidase: C3B78_07135.
  Pyridoxine <=> Pyridoxal. Pyridoxine + Oxygen <=> Pyridoxal + Hydrogen peroxide (R01711, EC 1.4.3.5). Catalysed by pyridoxamine 5'-phosphate oxidase: C3B78_07135.
  L-Homoserine <=> O-Phospho-L-homoserine. ATP + L-Homoserine <=> ADP + O-Phospho-L-homoserine (R01771, EC 2.7.1.39). Catalysed by homoserine kinase: C3B78_12635.
  O-Phospho-L-homoserine <=> L-Threonine. O-Phospho-L-homoserine + H2O <=> L-Threonine + Orthophosphate (R01466, EC 4.2.3.1). Catalysed by threonine synthase: C3B78_12640.
  L-Threonine <=> Glycine. L-Threonine <=> Glycine + Acetaldehyde (R00751, EC 4.1.2.48). Catalysed by threonine aldolase: C3B78_07865.
  L-Homoserine <=> L-Aspartate 4-semialdehyde. L-Homoserine + NAD+ <=> L-Aspartate 4-semialdehyde + NADH + H+ (R01773, EC 1.1.1.3). Catalysed by homoserine dehydrogenase: C3B78_12645.
  L-Homoserine <=> L-Aspartate 4-semialdehyde. L-Homoserine + NADP+ <=> L-Aspartate 4-semialdehyde + NADPH + H+ (R01775, EC 1.1.1.3). Catalysed by homoserine dehydrogenase: C3B78_12645.
  L-Homoserine <=> O-Succinyl-L-homoserine. Succinyl-CoA + L-Homoserine <=> CoA + O-Succinyl-L-homoserine (R01777, EC 2.3.1.46). Catalysed by homoserine O-acetyltransferase/O-succinyltransferase: C3B78_06345.
  L-Rhamnose <=> L-Rhamnulose (R02437, EC 5.3.1.14). Catalysed by L-rhamnose isomerase / sugar isomerase: rhaI (C3B78_16220).
  L-Rhamnulose <=> L-Rhamnulose 1-phosphate. ATP + L-Rhamnulose <=> ADP + L-Rhamnulose 1-phosphate (R03014, EC 2.7.1.5). Catalysed by rhamnulokinase: C3B78_16210.
  (S)-Lactate <=> Pyruvate. (S)-Lactate + NAD+ <=> Pyruvate + NADH + H+ (R00703, EC 1.1.1.27). Catalysed by L-lactate dehydrogenase: C3B78_18805.
  D-Mannonate <=> D-Fructuronate. D-Mannonate + NAD+ <=> D-Fructuronate + NADH + H+ (R02454, EC 1.1.1.57). Catalysed by fructuronate reductase: C3B78_00660, C3B78_03115.
  epsilon-Caprolactone <=> 6-Hydroxyhexanoic acid. epsilon-Caprolactone + H2O <=> 6-Hydroxyhexanoic acid (R03751, EC 3.1.1.17). Catalysed by gluconolactonase: C3B78_09595.
  4-Hydroxyphenylacetate <=> 3,4-Dihydroxyphenylacetate. 4-Hydroxyphenylacetate + Oxygen + NADH + H+ <=> 3,4-Dihydroxyphenylacetate + NAD+ + H2O (R02698, EC 1.14.14.9). Catalysed by 4-hydroxyphenylacetate 3-monooxygenase: C3B78_09125.
  N-Succinyl-LL-2,6-diaminoheptanedioate <=> LL-2,6-Diaminoheptanedioate. N-Succinyl-LL-2,6-diaminoheptanedioate + H2O <=> Succinate + LL-2,6-Diaminoheptanedioate (R02734, EC 3.5.1.18). Catalysed by succinyl-diaminopimelate desuccinylase: C3B78_13500.
  LL-2,6-Diaminoheptanedioate <=> meso-2,6-Diaminoheptanedioate (R02735, EC 5.1.1.7). Catalysed by diaminopimelate epimerase: C3B78_06945.
  meso-2,6-Diaminoheptanedioate <=> L-Lysine. meso-2,6-Diaminoheptanedioate <=> L-Lysine + CO2 (R00451, EC 4.1.1.20). Catalysed by diaminopimelate decarboxylase: lysA (C3B78_12650).
  D-Fructose <=> D-Fructose 1-phosphate. Protein N(pi)-phospho-L-histidine + D-Fructose <=> Protein histidine + D-Fructose 1-phosphate (R03232, EC 2.7.1.202). Catalysed by fructose PTS system EIIA component: C3B78_13775; fructose PTS system EIIBC or EIIC component: C3B78_01960.
  2-Carboxy-2,5-dihydro-5-oxofuran-2-acetate <=> 3-Carboxy-cis,cis-muconate (R03307, EC 5.5.1.2). Catalysed by 3-carboxy-cis,cis-muconate cycloisomerase: C3B78_19165.
  2-Carboxy-2,5-dihydro-5-oxofuran-2-acetate <=> 2-Oxo-2,3-dihydrofuran-5-acetate. 2-Carboxy-2,5-dihydro-5-oxofuran-2-acetate <=> 2-Oxo-2,3-dihydrofuran-5-acetate + CO2 (R03470, EC 4.1.1.44). Catalysed by 4-carboxymuconolactone decarboxylase: pcaC (C3B78_19155).
  D-Allose 6-phosphate <=> D-Allulose 6-phosphate (R09030, EC 5.3.1.6). Catalysed by ribose 5-phosphate isomerase B: C3B78_01675, C3B78_10710, C3B78_11685.
  7-Methyl-3-oxo-6-octenoyl-CoA <=> 5-Methylhex-4-enoyl-CoA + Acetyl-CoA. 7-Methyl-3-oxo-6-octenoyl-CoA + CoA <=> 5-Methylhex-4-enoyl-CoA + Acetyl-CoA (R08091, EC 2.3.1.16). Catalysed by acetyl-CoA acyltransferase: C3B78_07850.
  (2E)-5-Methylhexa-2,4-dienoyl-CoA <=> 3-Hydroxy-5-methylhex-4-enoyl-CoA. (2E)-5-Methylhexa-2,4-dienoyl-CoA + H2O <=> 3-Hydroxy-5-methylhex-4-enoyl-CoA (R08093, EC 4.2.1.17). Catalysed by enoyl-CoA hydratase: C3B78_02450.
  5-Methyl-3-oxo-4-hexenoyl-CoA <=> 3-Methylcrotonyl-CoA. 5-Methyl-3-oxo-4-hexenoyl-CoA + CoA <=> 3-Methylcrotonyl-CoA + Acetyl-CoA (R08095, EC 2.3.1.16). Catalysed by acetyl-CoA acyltransferase: C3B78_07850.
  O-Phospho-L-serine <=> 3-Phosphonooxypyruvate. O-Phospho-L-serine + 2-Oxoglutarate <=> 3-Phosphonooxypyruvate + L-Glutamate (R04173, EC 2.6.1.52). Catalysed by phosphoserine aminotransferase: C3B78_03815.
  2,3,4,5-Tetrahydrodipicolinate <=> (2S,4S)-4-Hydroxy-2,3,4,5-tetrahydrodipicolinate. 2,3,4,5-Tetrahydrodipicolinate + NAD+ + H2O <=> (2S,4S)-4-Hydroxy-2,3,4,5-tetrahydrodipicolinate + NADH + H+ (R04198, EC 1.17.1.8). Catalysed by 4-hydroxy-tetrahydrodipicolinate reductase: C3B78_06865.
  2,3,4,5-Tetrahydrodipicolinate <=> (2S,4S)-4-Hydroxy-2,3,4,5-tetrahydrodipicolinate. 2,3,4,5-Tetrahydrodipicolinate + NADP+ + H2O <=> (2S,4S)-4-Hydroxy-2,3,4,5-tetrahydrodipicolinate + NADPH + H+ (R04199, EC 1.17.1.8). Catalysed by 4-hydroxy-tetrahydrodipicolinate reductase: C3B78_06865.
  2,3,4,5-Tetrahydrodipicolinate <=> N-Succinyl-2-L-amino-6-oxoheptanedioate. Succinyl-CoA + 2,3,4,5-Tetrahydrodipicolinate + H2O <=> CoA + N-Succinyl-2-L-amino-6-oxoheptanedioate (R04365, EC 2.3.1.117). Catalysed by 2,3,4,5-tetrahydropyridine-2,6-dicarboxylate N-succinyltransferase: dapD (C3B78_13505).
  N-Succinyl-LL-2,6-diaminoheptanedioate <=> N-Succinyl-2-L-amino-6-oxoheptanedioate. N-Succinyl-LL-2,6-diaminoheptanedioate + 2-Oxoglutarate <=> N-Succinyl-2-L-amino-6-oxoheptanedioate + L-Glutamate (R04475, EC 2.6.1.17). Catalysed by acetylornithine/N-succinyldiaminopimelate aminotransferase: C3B78_07110; N-succinyldiaminopimelate aminotransferase: C3B78_12095.
  3-Sulfocatechol <=> 2-Hydroxymuconate. 3-Sulfocatechol + Oxygen + H2O <=> 2-Hydroxymuconate + Sulfite (R07795, EC 1.13.11.2). Catalysed by catechol 2,3-dioxygenase: C3B78_00180; catechol 2,3-dioxygenase: C3B78_12015.
  Chloroacetic acid <=> Glycolate. Chloroacetic acid + H2O <=> Glycolate + Hydrochloric acid (R05287, EC 3.8.1.2). Catalysed by 2-haloacid dehalogenase: C3B78_09280, C3B78_09335.
  trans-3-Chloro-2-propene-1-ol <=> trans-3-Chloroallyl aldehyde. trans-3-Chloro-2-propene-1-ol + NAD+ <=> trans-3-Chloroallyl aldehyde + NADH + H+ (R05233, EC 1.1.1.1). Catalysed by alcohol dehydrogenase, propanol-preferring: C3B78_11130, C3B78_14730.
  cis-3-Chloro-2-propene-1-ol <=> cis-3-Chloroallyl aldehyde. cis-3-Chloro-2-propene-1-ol + NAD+ <=> cis-3-Chloroallyl aldehyde + NADH + H+ (R05234, EC 1.1.1.1). Catalysed by alcohol dehydrogenase, propanol-preferring: C3B78_11130, C3B78_14730.
  3-Vinylcatechol <=> 2-Hydroxy-6-oxoocta-2,4,7-trienoate. 3-Vinylcatechol + Oxygen <=> 2-Hydroxy-6-oxoocta-2,4,7-trienoate (R05404, EC 1.13.11.2). Catalysed by catechol 2,3-dioxygenase: C3B78_00180; catechol 2,3-dioxygenase: C3B78_12015.
  Benzoylacetyl-CoA <=> Benzoyl-CoA. Benzoylacetyl-CoA + CoA <=> Benzoyl-CoA + Acetyl-CoA (R05506, EC 2.3.1.16). Catalysed by acetyl-CoA acyltransferase: C3B78_07850.
  Phenylpropanoate <=> cis-3-(Carboxy-ethyl)-3,5-cyclo-hexadiene-1,2-diol. Phenylpropanoate + Oxygen + NADH + H+ <=> cis-3-(Carboxy-ethyl)-3,5-cyclo-hexadiene-1,2-diol + NAD+ (R06782, EC 1.14.12.19). Catalysed by 3-phenylpropionate/trans-cinnamate dioxygenase ferredoxin reductase component: C3B78_06040; 3-phenylpropionate/trans-cinnamate dioxygenase ferredoxin component: C3B78_09915.
  4-Chlorocatechol <=> 5-Chloro-2-hydroxymuconic semialdehyde. 4-Chlorocatechol + Oxygen <=> 5-Chloro-2-hydroxymuconic semialdehyde (R05406, EC 1.13.11.2). Catalysed by catechol 2,3-dioxygenase: C3B78_00180; catechol 2,3-dioxygenase: C3B78_12015.
  Urea-1-carboxylate <=> CO2. Urea-1-carboxylate + H2O <=> 2 CO2 + 2 Ammonia (R00005, EC 3.5.1.54). Catalysed by allophanate hydrolase: atzF (C3B78_01320).
  D-Mannonate <=> 2-Dehydro-3-deoxy-D-gluconate. D-Mannonate <=> 2-Dehydro-3-deoxy-D-gluconate + H2O (R05606, EC 4.2.1.8). Catalysed by mannonate dehydratase: C3B78_00650, C3B78_01760, C3B78_03120.
  1-Hydroxymethylnaphthalene <=> 1-Naphthaldehyde. 1-Hydroxymethylnaphthalene + NAD+ <=> 1-Naphthaldehyde + NADH + H+ (R06917, EC 1.1.1.1). Catalysed by alcohol dehydrogenase, propanol-preferring: C3B78_11130, C3B78_14730.
  (2-Naphthyl)methanol <=> 2-Naphthaldehyde. (2-Naphthyl)methanol + NAD+ <=> 2-Naphthaldehyde + NADH + H+ (R06927, EC 1.1.1.1). Catalysed by alcohol dehydrogenase, propanol-preferring: C3B78_11130, C3B78_14730.
  2-Phenylacetamide <=> Phenylacetic acid. 2-Phenylacetamide + H2O <=> Phenylacetic acid + Ammonia (R02540, EC 3.5.1.4). Catalysed by amidase: C3B78_00385, C3B78_01080.
  Benzamide <=> Benzoate. Benzamide + H2O <=> Benzoate + Ammonia (R05590, EC 3.5.1.4). Catalysed by amidase: C3B78_00385, C3B78_01080.
  Trinitrotoluene <=> 4-Hydroxylamino-2,6-dinitrotoluene. Trinitrotoluene + 2 NADPH + 2 H+ <=> 4-Hydroxylamino-2,6-dinitrotoluene + 2 NADP+ + H2O (R08014, EC 1.-.-.-). Catalysed by N-ethylmaleimide reductase: C3B78_04185.
  Trinitrotoluene <=> 4-Hydroxylamino-2,6-dinitrotoluene. Trinitrotoluene + 2 NADH + 2 H+ <=> 4-Hydroxylamino-2,6-dinitrotoluene + 2 NAD+ + H2O (R08017, EC 1.-.-.-). Catalysed by N-ethylmaleimide reductase: C3B78_04185.
  Trinitrotoluene <=> 2-Hydroxylamino-4,6-dinitrotoluene. Trinitrotoluene + 2 NADH + 2 H+ <=> 2-Hydroxylamino-4,6-dinitrotoluene + 2 NAD+ + H2O (R08042, EC 1.-.-.-). Catalysed by N-ethylmaleimide reductase: C3B78_04185.
  Links (R)-(+)-Citronellal and Citronellate. (R)-(+)-Citronellal + NAD+ + H2O <=> Citronellate + NADH + H+ (R08087, EC 1.2.1.-). Catalysed by citronellol/citronellal dehydrogenase: C3B78_06160.
  Links (S)-(-)-Citronellal and Citronellate. (S)-(-)-Citronellal + NAD+ + H2O <=> Citronellate + NADH + H+ (R08096, EC 1.2.1.-). Catalysed by citronellol/citronellal dehydrogenase: C3B78_06160.
  L-Fuconate <=> 2-Dehydro-3-deoxy-L-fuconate. L-Fuconate <=> 2-Dehydro-3-deoxy-L-fuconate + H2O (R03688, EC 4.2.1.68). Catalysed by L-fuconate dehydratase: C3B78_17160.
  1D-chiro-Inositol <=> 1-Keto-D-chiro-inositol. 1D-chiro-Inositol + NAD+ <=> 1-Keto-D-chiro-inositol + NADH + H+ (R09951, EC 1.1.1.369). Catalysed by myo-inositol 2-dehydrogenase / D-chiro-inositol 1-dehydrogenase: C3B78_03975, C3B78_04025, C3B78_04040, iolG, C3B78_09455.
  Links beta-Citronellol and (R)-(+)-Citronellal. beta-Citronellol + NAD+ <=> (R)-(+)-Citronellal + NADH + H+ (R10125, EC 1.1.1.-). Catalysed by citronellol/citronellal dehydrogenase: C3B78_06160.
  Links (-)-Citronellol and (S)-(-)-Citronellal. (-)-Citronellol + NAD+ <=> (S)-(-)-Citronellal + NADH + H+ (R10126, EC 1.1.1.-). Catalysed by citronellol/citronellal dehydrogenase: C3B78_06160.
  3,3'-Bipyridine-2,2',5,5',6,6'-hexol <=> Blue pigment. 3,3'-Bipyridine-2,2',5,5',6,6'-hexol + NAD+ <=> Blue pigment + NADH + H+ (R10131, EC 1.1.1.328). Catalysed by nicotine blue oxidoreductase: C3B78_16675.
  3,3'-Bipyridine-2,2',5,5',6,6'-hexol <=> Blue pigment. 3,3'-Bipyridine-2,2',5,5',6,6'-hexol + NADP+ <=> Blue pigment + NADPH + H+ (R10132, EC 1.1.1.328). Catalysed by nicotine blue oxidoreductase: C3B78_16675.
  Methanesulfonic acid <=> Sulfite. Methanesulfonic acid + Reduced FMN + Oxygen <=> FMN + Sulfite + H2O + Formaldehyde (R10206, EC 1.14.14.34, 1.14.14.5). Catalysed by FMN reductase: C3B78_19335.
  3,24-Dioxocholest-4-en-26-oyl-CoA <=> 3-Oxochol-4-en-24-oyl-CoA. 3,24-Dioxocholest-4-en-26-oyl-CoA + CoA <=> 3-Oxochol-4-en-24-oyl-CoA + Propanoyl-CoA (R13467, EC 2.3.1.16). Catalysed by acetyl-CoA acyltransferase: C3B78_07850.
  3,22-Dioxochol-4-en-24-oyl-CoA <=> 3-Oxopregnene-20-carboxyl-CoA. 3,22-Dioxochol-4-en-24-oyl-CoA + CoA <=> 3-Oxopregnene-20-carboxyl-CoA + Acetyl-CoA (R13471, EC 2.3.1.16). Catalysed by acetyl-CoA acyltransferase: C3B78_07850.
  3-[(3aS,4S,5R,7aS)-5-Hydroxy-7a-methyl-1-oxooctahydro-1H-inden-4-yl]-3-oxopropanoyl-CoA <=> (3aS,4S,5R,7aS)-5-Hydroxy-7a-methyl-1-oxooctahydro-1H-indene-4-carboxyl-CoA + Acetyl-CoA. 3-[(3aS,4S,5R,7aS)-5-Hydroxy-7a-methyl-1-oxooctahydro-1H-inden-4-yl]-3-oxopropanoyl-CoA + CoA <=> (3aS,4S,5R,7aS)-5-Hydroxy-7a-methyl-1-oxooctahydro-1H-indene-4-carboxyl-CoA + Acetyl-CoA (R13479, EC 2.3.1.16). Catalysed by acetyl-CoA acyltransferase: C3B78_07850.
  9-Carboxy-6-methyl-3,7-dioxononanoyl-CoA <=> 7-Carboxy-4-methyl-5-oxoheptanoyl-CoA. 9-Carboxy-6-methyl-3,7-dioxononanoyl-CoA + CoA <=> 7-Carboxy-4-methyl-5-oxoheptanoyl-CoA + Acetyl-CoA (R13483, EC 2.3.1.16). Catalysed by acetyl-CoA acyltransferase: C3B78_07850.
  Guanidine <=> Carboxyguanidine. ATP + Guanidine + HCO3- <=> ADP + Orthophosphate + Carboxyguanidine (R13626, EC 6.3.4.26). Catalysed by urea/guanidine carboxylase: uca (C3B78_01315).
  Carboxyguanidine <=> Urea-1-carboxylate. Carboxyguanidine + H2O <=> Urea-1-carboxylate + Ammonia (R13628, EC 3.5.1.140). Catalysed by carboxyguanidine deiminase: C3B78_01305; carboxyguanidine deiminase: C3B78_01310.

Modules complete in this genome:
  Formaldehyde assimilation, ribulose monophosphate pathway (M00345)
  Pentose phosphate pathway (Pentose phosphate cycle) (M00004)
  Pentose phosphate pathway, oxidative phase, glucose-6P => ribulose-5P (M00006)
  Pentose phosphate pathway, non-oxidative phase, fructose-6P => ribose-5P (M00007)
  Assimilatory nitrate reduction, nitrate => ammonia (M00531)
  Phosphate acetyltransferase-acetate kinase pathway, acetyl-CoA => acetate (M00579)
  Methylcitrate cycle (M00982)
